One subsystem of YL44 (AGStecher/OMM12-Resource), a genome-scale metabolic model of Akkermansia muciniphila: 12 reactions and 1 gene.

1. Adenosine ribohydrolase, EC 3.2.2.1
   H2O + Adenosine → D-Ribose + Adenine  (cytosol)
   Genes: QQR34330_1
   KEGG R01245; MetaNetX MNXR95459

2. Xanthosine ribohydrolase, EC 3.2.2.1
   H2O + Xanthosine ⇌ D-Ribose + XAN  (cytosol)
   Genes: QQR34330_1
   KEGG R02143; MetaNetX MNXR105245

3. N-D-ribosylpurine ribohydrolase, EC 3.2.2.1
   H2O + Nebularine ⇌ D-Ribose + Purine  (cytosol)
   Genes: QQR34330_1
   KEGG R02341; MetaNetX MNXR107451

4. N-D-ribosylpurine ribohydrolase, EC 3.2.2.1
   H2O + Nebularine ⇌ Purine + beta-D-Ribofuranose  (cytosol)
   Genes: QQR34330_1

5. Adenosine ribohydrolase, EC 3.2.2.1
   H2O + Adenosine ⇌ Adenine + beta-D-Ribofuranose  (cytosol)
   Genes: QQR34330_1

6. Guanosine ribohydrolase, EC 3.2.2.1
   H2O + Guanosine ⇌ Guanine + beta-D-Ribofuranose  (cytosol)
   Genes: QQR34330_1

7. Inosine ribohydrolase, EC 3.2.2.1
   H2O + Inosine ⇌ HYXN + beta-D-Ribofuranose  (cytosol)
   Genes: QQR34330_1

8. Xanthosine ribohydrolase, EC 3.2.2.1
   H2O + Xanthosine ⇌ XAN + beta-D-Ribofuranose  (cytosol)
   Genes: QQR34330_1

9. N-Ribosylnicotinamide ribohydrolase, EC 3.2.2.1
   H2O + N-Ribosylnicotinamide → H+ + D-Ribose + Nicotinamide  (cytosol)
   Genes: QQR34330_1
   KEGG R01273; MetaNetX MNXR106899

10. Guanosine ribohydrolase, EC 3.2.2.1
   H2O + Guanosine → D-Ribose + Guanine  (cytosol)
   Genes: QQR34330_1
   KEGG R01677; MetaNetX MNXR100392

11. Inosine ribohydrolase, EC 3.2.2.1
   H2O + Inosine → D-Ribose + HYXN  (cytosol)
   Genes: QQR34330_1
   KEGG R01770; MetaNetX MNXR100844

12. N-ribosylnicotinamide ribohydrolase, EC 3.2.2.1
   H2O + N-Ribosylnicotinamide → H+ + Nicotinamide + beta-D-Ribofuranose  (cytosol)
   Genes: QQR34330_1

Subsystem: guanosine nucleotides degradation II